# Degradation of aromatic compounds - Turicibacter sanguinis
KEGG pathway tsg01220
Organism: Turicibacter sanguinis (Prokaryotes > Bacteria > other Bacillota > Turicibacter)
Genes are placed on KEGG's reference pathway by orthology. The organism may not use every step.
Class: Pathway map

[Reactions]
* Acetaldehyde => Acetyl-CoA. Acetaldehyde + CoA + NAD+ <=> Acetyl-CoA + NADH + H+ (R00228, EC 1.2.1.10). Catalysed by acetaldehyde dehydrogenase / alcohol dehydrogenase: adhE (HLK68_03795), adhE (HLK68_09715).
* 2-Carboxy-2,5-dihydro-5-oxofuran-2-acetate => 2-Oxo-2,3-dihydrofuran-5-acetate. 2-Carboxy-2,5-dihydro-5-oxofuran-2-acetate <=> 2-Oxo-2,3-dihydrofuran-5-acetate + CO2 (R03470, EC 4.1.1.44). Catalysed by 4-carboxymuconolactone decarboxylase: HLK68_12445, HLK68_12450.
* Phenol => 4-Hydroxybenzoate. 4-Hydroxybenzoate <=> Phenol + CO2 (R01238, EC 4.1.1.61). Catalysed by flavin prenyltransferase: HLK68_03590.
* 1-Hydroxymethylnaphthalene => 1-Naphthaldehyde. 1-Hydroxymethylnaphthalene + NAD+ <=> 1-Naphthaldehyde + NADH + H+ (R06917, EC 1.1.1.1). Catalysed by acetaldehyde dehydrogenase / alcohol dehydrogenase: adhE.
* (2-Naphthyl)methanol => 2-Naphthaldehyde. (2-Naphthyl)methanol + NAD+ <=> 2-Naphthaldehyde + NADH + H+ (R06927, EC 1.1.1.1). Catalysed by acetaldehyde dehydrogenase / alcohol dehydrogenase: adhE.
